Primary bile acid biosynthesis in Stackebrandtia nassauensis (strain DSM 44728 / NRRL B-16338 / NBRC 102104 / LLR-40K-21)
Subsystem of Path2Models BMID000000141084, a genome-scale metabolic model of Stackebrandtia nassauensis (strain DSM 44728 / NRRL B-16338 / NBRC 102104 / LLR-40K-21). It holds 3 reactions and 2 genes.
The model assigns no subsystems; reactions are grouped by the KEGG pathway of their KEGG reaction, so a group may be only a fragment of its pathway. Arrows are two-way because the pipeline did not curate directions.

1. 3alpha,7alpha-dihydroxy-5beta-cholestanoyl-CoA 25-epimerase (MNXR18350_i), EC 5.1.99.4
   (25R)-3alpha,7alpha-dihydroxy-5beta-cholestan-26-oyl-CoA(4-) <=> (25S)-3α,7α-dihydroxy-5β-cholestanoyl-CoA  (intracellular)
   Genes: Snas_3898
   KEGG R08739

2. 3alpha,7alpha,12alpha-trihydroxy-5beta-cholestan-26-oyl-CoA 25-epimerase (MNXR60899_i), EC 5.1.99.4
   (25R)-3alpha,7alpha,12alpha-trihydroxy-5beta-cholestan-26-oyl-CoA(4-) <=> (25S)-3α,7α,12α-trihydroxy-5β-cholestanoyl-CoA  (intracellular)
   Genes: Snas_3898
   KEGG R08734

3. choloyl-CoA hydrolase (MNXR5910_i), EC 3.1.2.27
   H2O + choloyl-CoA <=> H(+) + CoA + cholate  (intracellular)
   Genes: MetaCyc_GHHC_3830_MONOMER
   KEGG R07296

Genes: Snas_3898, MetaCyc_GHHC_3830_MONOMER